Glycerolipid metabolism in Fusobacterium varium (metagenomic species pangenome msp_0289)
Subsystem of Gut microbiome atlas model msp_0289, a genome-scale metabolic model of Fusobacterium varium (metagenomic species pangenome msp_0289). It holds 13 reactions.
The model file names no subsystems; reactions are grouped by the subsystem or pathway that their identifiers have in BiGG, VMH, KEGG or MetaCyc, so a group may be only a fragment of its pathway.

1. Glycerol:NAD+ oxidoreductase, EC 1.1.1.6
   NADH + H+ + Glycerone → NAD + Glycerol  (cytosol)

2. ATP:glycerol 3-phosphotransferase, EC 2.7.1.30
   ATP + Glycerol → ADP + Glycerol-3-phosphate  (cytosol)

3. acyl-CoA:sn-glycerol-3-phosphate 1-O-acyltransferase, EC 2.3.1.15
   Glycerol-3-phosphate + Acyl-CoA → CoA + 1-Acyl-sn-glycerol 3-phosphate  (cytosol)

4. 1-acylglycerol-3-phosphate O-acyltransferase, EC 2.3.1.51
   1-Acyl-sn-glycerol 3-phosphate + Acyl-CoA → CoA + 1,2-diacyl-sn-glycerol 3-phosphate  (cytosol)

5. Glycerol hydro-lyase, EC 4.2.1.30
   Glycerol → H2O + 3-Hydroxypropanal  (cytosol)

6. Glycerol:NAD+ oxidoreductase, EC 1.1.1.1, 1.1.1.2, 1.1.1.21, 1.1.1.72
   NADH + H+ + D-Glyceraldehyde → NAD + Glycerol  (cytosol)

7. Glycerol:NADP+ oxidoreductase, EC 1.1.1.1, 1.1.1.2, 1.1.1.21, 1.1.1.72
   NADPH + H+ + D-Glyceraldehyde → NADP + Glycerol  (cytosol)

8. Phosphatidylglycerol:membrane-derived-oligosaccharide-D-glucose, EC 2.7.8.20
   Phosphatidylglycerol + Diglucosyl-diacylglycerol ⇌ 1,2-Diacyl-sn-glycerol + Glycerophosphoglycoglycerolipid  (cytosol)

9. ATP:1,2-diacylglycerol 3-phosphotransferase, EC 2.7.1.107
   ATP + 1,2-Diacyl-sn-glycerol → ADP + 1,2-diacyl-sn-glycerol 3-phosphate  (cytosol)

10. 1,2-Diacyl-sn-glycerol acylhydrolase, EC 3.1.1.3, 3.1.1.79
   H2O + 1,2-Diacyl-sn-glycerol → Carboxylic acid + H+ + Glyceride  (cytosol)

11. Glycerol-ester acylhydrolase, EC 3.1.1.23, 3.1.1.79
   H2O + Glyceride → Carboxylic acid + H+ + Glycerol  (cytosol)

12. UDP-sulfoquinovose:diacylglycerol alpha-D-sulfoquinovosyltransferase, EC 2.4.1.-
   UDP-6-sulfoquinovose + 1,2-Diacyl-sn-glycerol ⇌ UDP + SQDG  (cytosol)

13. Digalactosyl-diacylglycerol galactohydrolase, EC 3.2.1.22
   H2O + DGDG → Galactose + MGDG  (cytosol)